Path2Models BMID000000142638: Atrazine degradation
Organism: Mycobacterium tuberculosis (strain CCDC5079)
1 reaction and 3 genes.
The model assigns no subsystems; reactions are grouped by the KEGG pathway of their KEGG reaction, so a group may be only a fragment of its pathway. Arrows are two-way because the pipeline did not curate directions.

1. Urea amidohydrolase, EC 3.5.1.5
   2 H(+) + urea + H2O ⇌ CO(2) + 2 NH4(+)  (intracellular)
   Genes: CCDC5079_1705 or CCDC5079_1706 or CCDC5079_1707